Acidobacteriota (hariszaf/metabolic_toy_model): Phenylalanine metabolism
Organism: an organism or community that the file does not name
5 reactions and 12 genes.
The model file names no subsystems; reactions are grouped by the subsystem or pathway that their identifiers have in BiGG, VMH, KEGG or MetaCyc, so a group may be only a fragment of its pathway.

1. 2-phenylacetamide amidohydrolase (rxn01843_c0), EC 3.5.1.4
   H2O + H+ + 2-Phenylacetamide <=> NH3 + PACT  (cytosol)
   Genes: ENSB:2yJNBExoLEHJG3E

2. acetaldehyde:NAD+ oxidoreductase (CoA-acetylating) (rxn00171_c0), EC 1.2.1.10
   NAD + CoA + Acetaldehyde <=> NADH + Acetyl-CoA + H+  (cytosol)
   Genes: ENSB:Gt-0yedKjar2r3g or ENSB:8hP1JQClgYHQIAG or ENSB:S-Bti87-ugcnh1m or ENSB:tbsscDmxcd0nq1d or ENSB:iPHqxPe8QyrUgGk

3. L-Phenylalanine,tetrahydrobiopterin:oxygen oxidoreductase (4-hydroxylating) (rxn01315_c0), EC 1.14.16.1
   O2 + L-Phenylalanine + Tetrahydrobiopterin => H2O + L-Tyrosine + Dihydrobiopterin  (cytosol)
   Genes: ENSB:0vkCI5uNCsAI5tT

4. L-Phenylalanine:2-oxoglutarate aminotransferase (rxn00493_c0), EC 2.6.1.1, 2.6.1.5, 2.6.1.57
   2-Oxoglutarate + L-Phenylalanine <=> L-Glutamate + Phenylpyruvate  (cytosol)
   Genes: ENSB:qni9cF6dQv2T_HE or ENSB:KbvbBrWiG_lt0Fb or ENSB:NVAf8CMEwRPRTve or ENSB:bKOhnpOD76o5jjl

5. Phenylpyruvate:oxygen oxidoreductase (hydroxylating,decarboxylating) (rxn00999_c0), EC 1.13.11.27
   O2 + Phenylpyruvate => CO2 + 2-Hydroxyphenylacetate  (cytosol)
   Genes: ENSB:qwVfWxjFw03eckJ